EMBL GEMs Thiobacillus denitrificans ATCC 25259: Murein Biosynthesis
Organism: Thiobacillus denitrificans ATCC 25259
12 reactions and 7 genes.
The model file names no subsystems; reactions are grouped by the subsystem or pathway that their identifiers have in BiGG, VMH, KEGG or MetaCyc, so a group may be only a fragment of its pathway.

1. Murein D,D-carboxypeptidase (murein5p3p) (periplasm), EC 3.4.16.4
   H2O + Two linked disacharide pentapeptide and tripeptide murein units (uncrosslinked, middle of chain) => D-Alanine + Two linked disacharide tetrapeptide and tripeptide murein units (uncrosslinked, middle of chain)  (periplasm)
   Genes: WP_011310614.1 or WP_041432304.1

2. Murein L,D-carboxypeptidase (murein4p3p) (periplasm), EC 3.4.17.13
   H2O + Two linked disacharide tetrapeptide and tripeptide murein units (uncrosslinked, middle of chain) => D-Alanine + Two linked disacharide tripeptide murein units (uncrosslinked, middle of chain)  (periplasm)

3. Murein polymerizing transglycosylase
   2 Undecaprenyl-diphospho-N-acetylmuramoyl-(N-acetylglucosamine)-L-ala-D-glu-meso-2,6-diaminopimeloyl-D-ala-D-ala [cytosol] => 2 H+ [cytosol] + 2 Undecaprenyl diphosphate [cytosol] + Two linked disacharide pentapeptide murein units (uncrosslinked, middle of chain) [periplasm]
   Genes: WP_011310714.1 or WP_011313017.1 or (WP_011310714.1 and WP_011312367.1)

4. Murein crosslinking transpeptidase 1A:(A2pm->D-ala) (periplasm)
   Two linked disacharide pentapeptide murein units (uncrosslinked, middle of chain) => D-Alanine + Two disacharide linked murein units, pentapeptide crosslinked tetrapeptide (A2pm->D-ala) (middle of chain)  (periplasm)
   Genes: WP_011310626.1 or WP_011310714.1 or WP_011310776.1

5. Murein D,D-carboxypeptidase (murein5px4p) (periplasm), EC 3.4.16.4
   H2O + Two disacharide linked murein units, pentapeptide crosslinked tetrapeptide (A2pm->D-ala) (middle of chain) => D-Alanine + Two disacharide linked murein units, tetrapeptide corsslinked tetrapeptide (A2pm->D-ala) (middle of chain)  (periplasm)
   Genes: WP_011310614.1 or WP_041432304.1

6. Murein crosslinking transpeptidase 1B:(A2pm->A2pm) (periplasm)
   Two linked disacharide pentapeptide murein units (uncrosslinked, middle of chain) => D-Alanyl-D-alanine + Two disacharide linked murein units, pentapeptide corsslinked tripeptide (A2pm->A2pm) (middle of chain)  (periplasm)
   Genes: WP_011310714.1

7. Murein D,D-carboxypeptidase (murein5p5p) (periplasm), EC 3.4.16.4
   H2O + Two linked disacharide pentapeptide murein units (uncrosslinked, middle of chain) => D-Alanine + Two linked disacharide pentapeptide and tetrapeptide murein units (uncrosslinked, middle of chain)  (periplasm)
   Genes: WP_011310614.1 or WP_041432304.1

8. Murein D,D-carboxypeptidase (murein5p4p) (periplasm), EC 3.4.16.4
   H2O + Two linked disacharide pentapeptide and tetrapeptide murein units (uncrosslinked, middle of chain) => D-Alanine + Two linked disacharide tetrapeptide murein units (uncrosslinked, middle of chain)  (periplasm)
   Genes: WP_011310614.1 or WP_041432304.1

9. Murein L,D-carboxypeptidase (murein4p4p) (periplasm), EC 3.4.17.13
   H2O + Two linked disacharide tetrapeptide murein units (uncrosslinked, middle of chain) => D-Alanine + Two linked disacharide tetrapeptide and tripeptide murein units (uncrosslinked, middle of chain)  (periplasm)

10. Murein polymerizing transglycosylase 2 (three linked units)
   Undecaprenyl-diphospho-N-acetylmuramoyl-(N-acetylglucosamine)-L-ala-D-glu-meso-2,6-diaminopimeloyl-D-ala-D-ala [cytosol] + Two linked disacharide pentapeptide murein units (uncrosslinked, middle of chain) [periplasm] => H+ [cytosol] + Undecaprenyl diphosphate [cytosol] + Three linked disacharide pentapeptide murein units (uncrosslinked, middle of chain) [periplasm]
   Genes: WP_011310714.1 or WP_011313017.1 or (WP_011310714.1 and WP_011312367.1)

11. Murein crosslinking transpeptidase 1A:(A2pm->D-ala) (periplasm)
   Three linked disacharide pentapeptide murein units (uncrosslinked, middle of chain) => 2 D-Alanine + Three disacharide linked murein units (pentapeptide crosslinked tetrapeptide (A2pm->D-ala) tetrapeptide corsslinked tetrapeptide (A2pm->D-ala)) (middle of chain)  (periplasm)
   Genes: WP_011310626.1 or WP_011310714.1 or WP_011310776.1

12. Murein D,D-carboxypeptidase (murein5px4px4p) (periplasm), EC 3.4.16.4
   H2O + Three disacharide linked murein units (pentapeptide crosslinked tetrapeptide (A2pm->D-ala) tetrapeptide corsslinked tetrapeptide (A2pm->D-ala)) (middle of chain) => D-Alanine + Three disacharide linked murein units (tetrapeptide crosslinked tetrapeptide (A2pm->D-ala) & tetrapeptide corsslinked tetrapeptide (A2pm->D-ala)) (middle of chain)  (periplasm)
   Genes: WP_011310614.1 or WP_041432304.1